One subsystem of AGORA2 Citrobacter amalonaticus Y19, a genome-scale metabolic model of Citrobacter amalonaticus Y19, version 2.01: 18 reactions and 20 genes.

1. Formate Dehydrogenase, EC 1.2.1.2
   Formate + NAD+ → CO2 + NADH  (cytosol)
   Genes: g.240294.CDS.3665 or g.240294.CDS.3352 or g.240294.CDS.3215 or g.240294.CDS.1443 or g.240294.CDS.1217 or g.240294.CDS.1400 or g.240294.CDS.1653

2. Glycolaldehyde Dehydrogenase, EC 1.2.1.21
   glycolaldehyde + H2O + NAD+ → glycolate + 2 H+ + NADH  (cytosol)
   Genes: g.240294.CDS.3436

3. Glycolate oxidase, EC 1.1.3.15
   glycolate + O2 → glyoxylate + Hydrogen peroxide  (cytosol)
   Genes: unknown gene and g.240294.CDS.1523

4. Glyoxylate synthase, reversible, EC 2.3.3.9
   CoA + H+ + L-malate ⇌ Acetyl-CoA + glyoxylate + H2O  (cytosol)
   Genes: g.240294.CDS.4817

5. Glycolate oxidase, EC 1.1.3.15
   glycolate + Ubiquinone-8 → glyoxylate + Ubiquinol-8  (cytosol)
   Genes: unknown gene and g.240294.CDS.1523 and unknown gene

6. Glycolate oxidase, EC 1.1.3.15
   glycolate + Menaquinone 8 → glyoxylate + Menaquinol 8  (cytosol)
   Genes: g.240294.CDS.1523 and unknown genes

7. Glycolate oxidase, EC 1.1.3.15
   2-Demethylmenaquinone 8 + glycolate → 2-Demethylmenaquinol 8 + glyoxylate  (cytosol)
   Genes: unknown gene and g.240294.CDS.1523 and unknown gene

8. Glycoaldehyde:CO2 ligase, EC 4.1.1.40
   CO2 + glycolaldehyde → H+ + 3-hydroxypyruvate  (cytosol)
   Genes: g.240294.CDS.3951 or g.240294.CDS.1647

9. hydroxypyruvate isomerase, EC 5.3.1.22
   3-hydroxypyruvate ⇌ 2-Hydroxy-3-oxopropanoate  (cytosol)
   Genes: g.240294.CDS.2410

10. tartronate semialdehyde reductase irreversible
   2-Hydroxy-3-oxopropanoate + H+ + NADH → D-glycerate + NAD+  (cytosol)
   Genes: g.240294.CDS.3368 or g.240294.CDS.3368

11. Glycerate Kinase, EC 2.7.1.165, 2.7.1.31
   ATP + D-glycerate → D-Glycerate 2-phosphate + ADP + H+  (cytosol)
   Genes: g.240294.CDS.4461 or g.240294.CDS.1818

12. tartronate semialdehyde reductase, NADP, EC 1.1.1.60
   2-Hydroxy-3-oxopropanoate + H+ + NADPH ⇌ D-glycerate + NADP+  (cytosol)
   Genes: g.240294.CDS.3368 or g.240294.CDS.3368

13. lacaldehyde reductase (S-propane-1,2-diol forming), EC 1.1.1.77
   H+ + (S)-lactaldehyde + NADH ⇌ (S)-propane-1,2-diol + NAD+  (cytosol)

14. Phosphoglycolate Phosphatase, EC 3.1.3.18
   2-phosphonatoglycolate(3-) + H2O → glycolate + phosphate  (cytosol)
   Genes: g.240294.CDS.74

15. (R,R)-tartrate carboxy-lyase (D-glycerate-forming), irreversible
   H+ + L-tartrate → CO2 + D-glycerate  (cytosol)
   Genes: g.240294.CDS.1693 and g.240294.CDS.1693

16. L(+)-tartrate dehydratase, EC 4.2.1.32
   L-tartrate → H2O + Oxaloacetate  (cytosol)
   Genes: g.240294.CDS.2258 or g.240294.CDS.2887

17. tartrate dehydrogenase, EC 1.1.1.93
   NAD+ + L-tartrate ⇌ H+ + NADH + Oxaloglycolate  (cytosol)
   Genes: (g.240294.CDS.1693 and g.240294.CDS.1693) or g.240294.CDS.1693

18. meso-Tartaric acid:NAD+ oxidoreductase, EC 1.1.1.93
   NAD+ + meso-Tartrate ⇌ H+ + NADH + Oxaloglycolate  (cytosol)
   Genes: (g.240294.CDS.1693 and g.240294.CDS.1693) or g.240294.CDS.1693

Genes: g.240294.CDS.3665, g.240294.CDS.3352, g.240294.CDS.3215, g.240294.CDS.1443, g.240294.CDS.1217, g.240294.CDS.1400, g.240294.CDS.1653, g.240294.CDS.3436, g.240294.CDS.3951, g.240294.CDS.1647, g.240294.CDS.4817, g.240294.CDS.4461, g.240294.CDS.1818, g.240294.CDS.1523, g.240294.CDS.2410, g.240294.CDS.74, g.240294.CDS.1693, g.240294.CDS.2258, g.240294.CDS.2887, g.240294.CDS.3368

Subsystem: Glyoxylate and dicarboxylate metabolism